Hyphomicrobium-nitrativorans (paromita98/RECONSTRUCTION-OF-GENOME-SCALE-METABOLIC-MODEL): hypoglycin biosynthesis
Organism: Hyphomicrobium nitrativorans
14 reactions and 1 gene.

- L-Serine -> Pyruvate + NH3 in the cytosol. L-serine ammonia-lyase (EC 4.3.1.17, 4.2.1.13), no gene assigned.
- H2O + GSH -> L-Glutamate + Cys-Gly in the cytosol. glutathione gamma-glutamylaminopeptidase (EC 3.4.19.13), encoded by NC_022997_1_1577237_1575618.
- H2O + Leukotriene C4 <-> L-Glutamate + LTD4 in the cytosol. leukotriene-C4 hydrolase (EC 2.3.2.2), encoded by NC_022997_1_1577237_1575618.
- L-Glutamate + L-3-Cyanoalanine <-> H2O + gamma-Glutamyl-beta-cyanoalanine in the cytosol. (5-Glutamyl)-peptide:amino-acid 5-glutamyltransferase (EC 2.3.2.2), encoded by NC_022997_1_1577237_1575618.
- H+ + L-Glutamate + L-3-Cyanoalanine -> CO2 + H2O + gamma-Glutamyl-3-aminopropiononitrile in the cytosol. gamma-glutamyltranspeptidase family protein (EC 2.3.2.2), encoded by NC_022997_1_1577237_1575618.
- L-Glutamate + 3-Aminopropiononitrile <-> H2O + gamma-Glutamyl-3-aminopropiononitrile in the cytosol. gamma-Glutamyl-beta-aminopropiononitrile amidohydrolase (EC 2.3.2.2), encoded by NC_022997_1_1577237_1575618.
- Leukotriene C4 + Amino acid <-> LTD4 + 5-L-Glutamyl amino acid in the cytosol. (5-Glutamyl)-peptide:amino-acid 5-glutamyltransferase (EC 2.3.2.2), encoded by NC_022997_1_1577237_1575618.
- H+ + (5-L-Glutamyl)-peptide + Amino acid <-> Peptide + 5-L-Glutamyl amino acid in the cytosol. (5-L-glutamyl)-peptide:amino-acid 5-glutamyltransferase (EC 2.3.2.2), encoded by NC_022997_1_1577237_1575618.
- H+ + Taurine + (5-L-Glutamyl)-peptide <-> 5-Glutamyl-taurine + Peptide in the cytosol. (5-L-glutamyl)-peptide:taurine 5-glutamyltransferase (EC 2.3.2.2), encoded by NC_022997_1_1577237_1575618.
- H+ + (5-L-Glutamyl)-peptide + Se-Methylselenocysteine <-> Peptide + 5-L-Glutamyl-Se-methylselenocysteine in the cytosol. (5-L-glutamyl)-peptide:Se-Methylselenocysteine 5-glutamyltransferase (EC 2.3.2.2), encoded by NC_022997_1_1577237_1575618.
- GSH + L-Amino acid <-> Cys-Gly + (5-L-Glutamyl)-L-amino acid in the cytosol. glutathione:L-amino-acid 5-glutamyltransferase (EC 2.3.2.2), encoded by NC_022997_1_1577237_1575618.
- L-Threonine -> NH3 + 2-Oxobutyrate in the cytosol. L-threonine ammonia-lyase (2-oxobutanoate-forming) (EC 4.3.1.19, 4.2.1.16), no gene assigned.
- H2O + R-S-Glutathione -> L-Glutamate + R-S-Alanylglycine in the cytosol. gamma-glutamyltranspeptidase family protein (EC 2.3.2.2), encoded by NC_022997_1_1577237_1575618.
- H+ + H2O + R-S-Glutathione -> L-Glutamate + R-S-Cysteinylglycine in the cytosol. (5-Glutamyl)-peptide:amino-acid 5-glutamyltransferase (EC 2.3.2.2), encoded by NC_022997_1_1577237_1575618.